MegaModel for ASV00099;seqs=297837;samples=574 from 1 members (ModelSEED/MicrobiomeNotebooks): Citric Acid Cycle
Organism: Dorea longicatena DSM 13814
4 reactions and 3 genes.
The model file names no subsystems; reactions are grouped by the subsystem or pathway that their identifiers have in BiGG, VMH, KEGG or MetaCyc, so a group may be only a fragment of its pathway.

1. Isocitrate Dehydrogenase (NADP), EC 1.1.1.42
   Isocitrate + Nicotinamide adenine dinucleotide phosphate → 2-Oxoglutarate + Carbon dioxide + Nicotinamide adenine dinucleotide phosphate - reduced  (cytosol)
   Genes: 411462.6.579_7.peg

2. Oxaloacetate synthase, reversible, EC 2.3.3.1, 2.3.3.3, 4.1.3.7
   Citrate + Coenzyme A + proton ⇌ Acetyl-CoA + Water + Oxaloacetate  (cytosol)
   Genes: 411462.6.1369.peg

3. phosphoenolpyruvate carboxykinase, EC 4.1.1.49
   ATP + Oxaloacetate ⇌ ADP + Carbon dioxide + Phosphoenolpyruvate  (cytosol)
   Genes: 411462.6.peg.253

4. succinate---CoA ligase
   Coenzyme A + ITP(3-) + Succinate ⇌ IDP(3-) + hydrogenphosphate + Succinyl-CoA  (cytosol)